Cardiolipin Biosynthesis CL(18:4(6Z,9Z,12Z,15Z)/20:5(5Z,8Z,11Z,14Z,17Z)/20:4(5Z,8Z,11Z,14Z)/20:5(5Z,8Z,11Z,14Z,17Z)) (SMP0220380)

Organism: Homo sapiens
Category: Metabolite Pathway / Metabolic

Summary:
Cardiolipin (CL) is an important component of the inner mitochondrial membrane where it constitutes about 20% of the total lipid composition. It is essential for the optimal function of numerous enzymes that are involved in mitochondrial energy metabolism (Wikipedia). Cardiolipin biosynthesis occurs mainly in the mitochondria, but there also exists an alternative synthesis route for CDP-diacylglycerol that takes place in the endoplasmic reticulum. This second route may supplement this pathway. All membrane-localized enzymes are coloured dark green in the image. First, dihydroxyacetone phosphate (or glycerone phosphate) from glycolysis is used by the cytosolic enzyme glycerol-3-phosphate dehydrogenase [NAD(+)] to synthesize sn-glycerol 3-phosphate. Second, the mitochondrial outer membrane enzyme glycerol-3-phosphate acyltransferase esterifies an acyl-group to the sn-1 position of sn-glycerol 3-phosphate to form 1-acyl-sn-glycerol 3-phosphate (lysophosphatidic acid or LPA). Third, the enzyme 1-acyl-sn-glycerol-3-phosphate acyltransferase converts LPA into phosphatidic acid (PA or 1,2-diacyl-sn-glycerol 3-phosphate) by esterifying an acyl-group to the sn-2 position of the glycerol backbone. PA is then transferred to the inner mitochondrial membrane to continue cardiolipin synthesis. Fourth, magnesium-dependent phosphatidate cytidylyltransferase catalyzes the conversion of PA into CDP-diacylglycerol. Fifth, CDP-diacylglycerol--glycerol-3-phosphate 3-phosphatidyltransferase synthesizes phosphatidylglycerophosphate (PGP). Sixth, phosphatidylglycerophosphatase and protein-tyrosine phosphatase dephosphorylates PGP to form phosphatidylglycerol (PG). Last, cardiolipin synthase catalyzes the synthesis of cardiolipin by transferring a phosphatidyl group from a second CDP-diacylglycerol to PG. It requires a divalent metal cation cofactor.

Reactions among these elements:
1. Dihydroxyacetone phosphate + NADH => Glycerol 3-phosphate + NAD; catalyst: Glycerol-3-phosphate dehydrogenase [NAD(+)], cytoplasmic (GPD1)
2. Stearidonoyl-CoA + Glycerol 3-phosphate => Coenzyme A + LysoPA(18:4(6Z,9Z,12Z,15Z)/0:0); catalyst: Glycerol-3-phosphate acyltransferase (GPAM)
3. LysoPA(18:4(6Z,9Z,12Z,15Z)/0:0) + Eicosapentaenoyl-CoA => Coenzyme A + PA(18:4(6Z,9Z,12Z,15Z)/20:5(5Z,8Z,11Z,14Z,17Z)); catalyst: 1-Acyl-sn-glycerol-3-phosphate acyltransferase epsilon

Proteins:
Glycerol-3-phosphate dehydrogenase [NAD(+)], cytoplasmic (GPD1, P21695); 1-Acyl-sn-glycerol-3-phosphate acyltransferase epsilon (AGPAT5, Q9NUQ2); Phosphatidate cytidylyltransferase 2 (CDS2, O95674); CDP-diacylglycerol--glycerol-3-phosphate 3-phosphatidyltransferase, mitochondrial (PGS1, Q32NB8); Phosphatidylglycerophosphatase and protein-tyrosine phosphatase 1 (PTPMT1, Q8WUK0); Cardiolipin synthase (CRLS1, Q9UJA2); Glycerol-3-phosphate acyltransferase

Genes in the diagram:
GPAM

Metabolites:
CDP-DG(20:4(5Z,8Z,11Z,14Z)/20:5(5Z,8Z,11Z,14Z,17Z)); Coenzyme A; Cytidine monophosphate; Cytidine triphosphate; Dihydroxyacetone phosphate; Eicosapentaenoyl-CoA; Glycerol 3-phosphate; Hydrogen Ion; LysoPA(18:4(6Z,9Z,12Z,15Z)/0:0); NAD; NADH; PA(18:4(6Z,9Z,12Z,15Z)/20:5(5Z,8Z,11Z,14Z,17Z)); PG(16:0/16:0); Phosphate; Pyrophosphate; Stearidonoyl-CoA; Water

References:
PMID 16678169, PMID 21173190, PMID 22409430, PMID 16460752, PMID 24549054, PMID 7772607, PMID 14702039, PMID 17974005